One subsystem of Lactobacillus fermentum FTDC8312 (Tjmoutinho/Lactobacillus), a genome-scale metabolic model of Limosilactobacillus fermentum FTDC8312: 5 reactions and 4 genes.
The model file names no subsystems; reactions are grouped by the subsystem or pathway that their identifiers have in BiGG, VMH, KEGG or MetaCyc, so a group may be only a fragment of its pathway.

1. ATP:shikimate 3-phosphotransferase, EC 2.7.1.71
   ATP + Shikimate <-> ADP + H+ + 3-phosphoshikimate  (cytosol)
   Genes: 1339267_._4_._peg_._188

2. 5-O-(1-Carboxyvinyl)-3-phosphoshikimate phosphate-lyase (chorismate-forming), EC 4.2.3.5
   5-O--1-Carboxyvinyl-3-phosphoshikimate -> Phosphate + Chorismate  (cytosol)
   Genes: 1339267_._4_._peg_._192

3. L-arogenate:2-oxoglutarate aminotransferase, EC 2.6.1.57, 2.6.1.78
   Oxaloacetate + Pretyrosine <-> L-Aspartate + Prephenate  (cytosol)
   Genes: 1339267_._4_._peg_._187

4. Prephenate:NAD+ oxidoreductase(decarboxylating), EC 1.3.1.12
   NAD + Prephenate -> NADH + CO2 + p-hydroxyphenylpyruvate  (cytosol)
   Genes: 1339267_._4_._peg_._189

5. Prephenate:NADP+ oxidoreductase(decarboxylating), EC 1.3.1.13
   NADP + Prephenate -> NADPH + CO2 + p-hydroxyphenylpyruvate  (cytosol)
   Genes: 1339267_._4_._peg_._189

Genes: 1339267_._4_._peg_._188, 1339267_._4_._peg_._189, 1339267_._4_._peg_._192, 1339267_._4_._peg_._187

Subsystem: Phenylalanine, tyrosine and tryptophan biosynthesis